Biotin metabolism in an organism or community that the file does not name
Subsystem of Unified Creole Potato Metabolic Model (oquinterol/GEMs-Phureja-Creole), a genome-scale metabolic model of an organism or community that the file does not name. It holds 3 reactions and 4 genes.
The model file names no subsystems; reactions are grouped by the subsystem or pathway that their identifiers have in BiGG, VMH, KEGG or MetaCyc, so a group may be only a fragment of its pathway.

- L-Alanine + H+ + Pimeloyl-CoA ⇌ CoA + CO2 + 8-Amino-7-oxononanoate in the cytosol. 6-Carboxyhexanoyl-CoA:L-alanine C-carboxyhexanoyltransferase (EC 2.3.1.47), encoded by g97423.t1.
- S-Adenosyl-L-methionine + 8-Amino-7-oxononanoate ⇌ 7-8-Diaminononanoate + S-Adenosyl-4-methylthio-2-oxobutanoate in the m0. S-Adenosyl-L-methionine:8-amino-7-oxononanoate aminotransferase (EC 2.6.1.62), encoded by g102472.t1 or g105301.t1 or g105303.t1.
- ATP + CO2 + 7-8-Diaminononanoate ⇌ ADP + Phosphate + 3 H+ + Dethiobiotin in the m0. 7,8-Diaminononanoate:carbon-dioxide cyclo-ligase (EC 6.3.3.3), encoded by g102472.t1 or g105301.t1 or g105303.t1.

Genes: g102472.t1, g105301.t1, g105303.t1, g97423.t1